bin25.mdl (vicru93/Community-scale-metabolic-modelling-in-AD): Inositol phosphate metabolism
Organism: an organism or community that the file does not name
3 reactions and 3 genes.
The model file names no subsystems; reactions are grouped by the subsystem or pathway that their identifiers have in BiGG, VMH, KEGG or MetaCyc, so a group may be only a fragment of its pathway.

- H2O + Inositol 1-phosphate -> Phosphate + L-Inositol in the cytosol. 1D-myo-Inositol 1-phosphate phosphohydrolase (EC 3.1.3.25), encoded by bin25.fa_assembly.RAST.CDS.2120.
- ATP + 5-Dehydro-2-deoxy-D-gluconate -> ADP + H+ + DKHP in the cytosol. ATP:5-dehydro-2-deoxy-D-gluconate 6-phosphotransferase (EC 2.7.1.92), encoded by bin25.fa_assembly.RAST.CDS.1691_mRNA and bin25.fa_assembly.RAST.CDS.1691.
- H2O + Inositol 4-phosphate -> Phosphate + L-Inositol in the cytosol. 1D-myo-Inositol 4-phosphate phosphohydrolase (EC 3.1.3.25), encoded by bin25.fa_assembly.RAST.CDS.2120.

Genes: bin25.fa_assembly.RAST.CDS.2120, bin25.fa_assembly.RAST.CDS.1691_mRNA, bin25.fa_assembly.RAST.CDS.1691